Exchange and demand reactions in Sneathia amnii SN35
Subsystem of EMBL GEMs Sneathia amnii SN35, a genome-scale metabolic model of Sneathia amnii SN35. It holds 127 reactions.

Boundary reactions, extracellular space, both ways: D-Glucose; H2O; H+; 2 Hydroxymethyl phenol; 2-Oxobutanoate; 2-Phosphoglycolate; L-Leucine; 3'-AMP; 3'-cmp; 3'-GMP; 3-Oxoadipate; L-alanine-D-glutamate-meso-2,6-diaminoheptanedioate; 3'-UMP; L-Alanine; Chloride; L-alanine-D-glutamate-meso-2,6-diaminoheptanedioate-D-alanine; L-Arabinose; Acetaldehyde; N-Acetyl-D-glucosamine; Acetate; Choline; Phosphate; Riboflavin; Ammonium; Adenine; Aminoimidazole-riboside; L-Cysteine; D-Alanine; L-Glutamine; L-Threonine; L-Arginine; Cys-Gly; Maltose; Maltotriose; N-Acetyl-D-glucosamine(anhydrous)N-Acetylmuramic acid; Fe3+; Arbutin; L-Lysine; Ornithine; L-Ascorbate; L-Phenylalanine; Potassium; Cellobiose; Methanol; Alpha Methyl D glucoside; Beta Methylglucoside; Butyrate (n-C4:0); Benzoate; Calcium; Chorismate; N,N'-diacetylchitobiose; Magnesium; Mn2+; Co2+; Zinc; Succinate; Formate; CO2; Coenzyme A; Cu2+; O2; L-Cystathionine; L-Glutamate; Deoxyribose; Ethanol; H2; Fe2+; Folate; D-Fructose; Fumarate; D-Glucose 1-phosphate; D-Glucosamine; D-Glucuronate; Glycine betaine; Glycolate; Glycerol; Guanine; Hydrogen sulfide; L-Histidine; Hydroquinone; Hypoxanthine; L-Isoleucine; Lactose; L-Lactate; D-Mannose; Two linked disacharide pentapeptide murein units (uncrosslinked, middle of chain); Two disacharide linked murein units, pentapeptide crosslinked tetrapeptide (A2pm->D-ala) (middle of chain); Three disacharide linked murein units (pentapeptide crosslinked tetrapeptide (A2pm->D-ala) tetrapeptide corsslinked tetrapeptide (A2pm->D-ala)) (middle of chain); Two disacharide linked murein units, tetrapeptide corsslinked tetrapeptide (A2pm->D-ala) (middle of chain); Three disacharide linked murein units (tetrapeptide crosslinked tetrapeptide (A2pm->D-ala) & tetrapeptide corsslinked tetrapeptide (A2pm->D-ala)) (middle of chain); Two linked disacharide pentapeptide and tetrapeptide murein units (uncrosslinked, middle of chain); Two linked disacharide tetrapeptide murein units (uncrosslinked, middle of chain); Two linked disacharide tetrapeptide and tripeptide murein units (uncrosslinked, middle of chain); Two linked disacharide pentapeptide and tripeptide murein units (uncrosslinked, middle of chain); L-Methionine; L Methionine S oxide; L methionine R oxide; Undecaprenyl diphosphate; Methanesulfonate; NMN; Nicotinamide; Nitrite; UMP; Nitrate; (R)-Pantothenate; Propionate (n-C3:0); L-Prolinylglycine; Putrescine; Pullulan (n=1200 repeat units, alpha-1,4 and alph-1,6 bounds); Pyruvate; Sulfate; L-Tryptophan; L-Tyrosine; L-Valine; Spermidine; Urea; Salicin; D-Sorbitol; Sulfur; Sucrose; Thiamin; Toluene; Undecaprenyl phosphate; Uracil; Xanthine; D-Xylose.

Boundary reactions, cytosol, leaves the system: 5'-deoxyribose.